Cardiolipin Biosynthesis CL(16:0/18:1(9Z)/20:5(5Z,8Z,11Z,14Z,17Z)/16:1(9Z)) (SMP0206295)

Organism: Homo sapiens
Category: Metabolite Pathway / Metabolic

Reactions among these elements
1. Dihydroxyacetone phosphate + NADH => Glycerol 3-phosphate + NAD; catalysed by Glycerol-3-phosphate dehydrogenase [NAD(+)], cytoplasmic (GPD1)
2. LysoPA(16:0/0:0) + Oleoyl-CoA => PA(16:0/18:1(9Z)) + Coenzyme A; catalysed by 1-Acyl-sn-glycerol-3-phosphate acyltransferase epsilon (AGPAT5)
3. Cytidine triphosphate + PA(16:0/18:1(9Z)) => Pyrophosphate + CDP-DG(16:0/18:1(9Z)); catalysed by Phosphatidate cytidylyltransferase 2 (CDS2)
4. CDP-DG(16:0/18:1(9Z)) + Glycerol 3-phosphate => PGP(16:0/18:1(9Z)) + Cytidine monophosphate; catalysed by CDP-diacylglycerol--glycerol-3-phosphate 3-phosphatidyltransferase, mitochondrial (PGS1)

Proteins
Glycerol-3-phosphate dehydrogenase [NAD(+)], cytoplasmic (GPD1, P21695); 1-Acyl-sn-glycerol-3-phosphate acyltransferase epsilon (AGPAT5, Q9NUQ2); Phosphatidate cytidylyltransferase 2 (CDS2, O95674); CDP-diacylglycerol--glycerol-3-phosphate 3-phosphatidyltransferase, mitochondrial (PGS1, Q32NB8); Phosphatidylglycerophosphatase and protein-tyrosine phosphatase 1 (PTPMT1, Q8WUK0); Cardiolipin synthase (CRLS1, Q9UJA2); Glycerol-3-phosphate acyltransferase

Genes in the diagram
GPAM

Metabolites
CDP-DG(16:0/18:1(9Z)); Coenzyme A; Cytidine monophosphate; Cytidine triphosphate; Dihydroxyacetone phosphate; Glycerol 3-phosphate; Hydrogen Ion; LysoPA(16:0/0:0); NAD; NADH; Oleoyl-CoA; PA(16:0/18:1(9Z)); PG(16:0/16:0); PGP(16:0/18:1(9Z)); Phosphate; Pyrophosphate; Water

Description
Cardiolipin (CL) is an important component of the inner mitochondrial membrane where it constitutes about 20% of the total lipid composition. It is essential for the optimal function of numerous enzymes that are involved in mitochondrial energy metabolism (Wikipedia). Cardiolipin biosynthesis occurs mainly in the mitochondria, but there also exists an alternative synthesis route for CDP-diacylglycerol that takes place in the endoplasmic reticulum. This second route may supplement this pathway. All membrane-localized enzymes are coloured dark green in the image. First, dihydroxyacetone phosphate (or glycerone phosphate) from glycolysis is used by the cytosolic enzyme glycerol-3-phosphate dehydrogenase [NAD(+)] to synthesize sn-glycerol 3-phosphate. Second, the mitochondrial outer membrane enzyme glycerol-3-phosphate acyltransferase esterifies an acyl-group to the sn-1 position of sn-glycerol 3-phosphate to form 1-acyl-sn-glycerol 3-phosphate (lysophosphatidic acid or LPA). Third, the enzyme 1-acyl-sn-glycerol-3-phosphate acyltransferase converts LPA into phosphatidic acid (PA or 1,2-diacyl-sn-glycerol 3-phosphate) by esterifying an acyl-group to the sn-2 position of the glycerol backbone. PA is then transferred to the inner mitochondrial membrane to continue cardiolipin synthesis. Fourth, magnesium-dependent phosphatidate cytidylyltransferase catalyzes the conversion of PA into CDP-diacylglycerol. Fifth, CDP-diacylglycerol--glycerol-3-phosphate 3-phosphatidyltransferase synthesizes phosphatidylglycerophosphate (PGP). Sixth, phosphatidylglycerophosphatase and protein-tyrosine phosphatase dephosphorylates PGP to form phosphatidylglycerol (PG). Last, cardiolipin synthase catalyzes the synthesis of cardiolipin by transferring a phosphatidyl group from a second CDP-diacylglycerol to PG. It requires a divalent metal cation cofactor.

References
PMID 16678169, PMID 21173190, PMID 22409430, PMID 16460752, PMID 24549054, PMID 7772607, PMID 14702039, PMID 17974005